One subsystem of Gut microbiome atlas model msp_0446c, a genome-scale metabolic model of Oribacterium sinus (metagenomic species pangenome msp_0446c): 7 reactions.
The model file names no subsystems; reactions are grouped by the subsystem or pathway that their identifiers have in BiGG, VMH, KEGG or MetaCyc, so a group may be only a fragment of its pathway.

1. L-Histidine ammonia-lyase, EC 4.3.1.3
   L-Histidine ⇌ NH3 + Urocanate  (cytosol)

2. 4-imidazolone-5-propanoate amidohydrolase, EC 3.5.2.7
   H2O + 4-Imidazolone-5-propanoate → N-Formimino-L-glutamate  (cytosol)

3. 5-Formiminotetrahydrofolate:L-glutamate N-formiminotransferase, EC 2.1.2.5
   L-Glutamate + 5-Formiminotetrahydrofolate ⇌ Tetrahydrofolate + N-Formimino-L-glutamate  (cytosol)

4. L-Histidinol-phosphate phosphohydrolase, EC 3.1.3.15
   H2O + L-histidinol-phosphate → Phosphate + H+ + L-Histidinol  (cytosol)

5. 5-Amino-2-oxopentanoate:2-oxoglutarate aminotransferase, EC 2.6.1.9
   2-Oxoglutarate + L-histidinol-phosphate ⇌ L-Glutamate + imidazole acetol-phosphate  (cytosol)

6. Imidazole acetaldehyde:NAD+ oxidoreductase, EC 1.2.1.3
   H2O + NAD + Imidazole acetaldehyde → NADH + 2 H+ + 4-Imidazoleacetate  (cytosol)

7. Imidazole-glycerol-3-phosphate synthase, EC 2.4.2.-, 4.1.3.-, 4.3.2.10
   L-Glutamine + phosphoribulosylformimino-AICAR-phosphate → L-Glutamate + H+ + D-erythro-imidazol-glycerol-phosphate + AICAR  (cytosol)

Subsystem: Histidine metabolism